Path2Models BMID000000140869: Riboflavin metabolism
Organism: Mycobacterium marinum (strain ATCC BAA-535 / M)
12 reactions and 13 genes.
The model assigns no subsystems; reactions are grouped by the KEGG pathway of their KEGG reaction, so a group may be only a fragment of its pathway. Arrows are two-way because the pipeline did not curate directions.

reaction | equation | compartment | EC | gene rule | PMID
ATP:FMN adenylyltransferase | H(+) + ATP + flavin mononucleotide <=> diphosphate(3-) + FAD | intracellular | 2.7.7.2 | MMAR_1921 or MetaCyc_GJOB_1931_MONOMER | -
GTP 7,8-8,9-dihydrolase (diphosphate-forming) | 3 H2O + GTP <=> 2 H(+) + diphosphate(3-) + formate + 2,5-diamino-4-hydroxy-6-(5-phosphonatoribosylamino)pyrimidine(3-) | intracellular | 3.5.4.25 | MMAR_2222 or MMAR_2868 or MetaCyc_GJOB_2237_MONOMER | -
2,5-Diamino-6-hydroxy-4-(5-phosphoribosylamino)-pyrimidine 2-aminohydrolase | H(+) + H2O + 2,5-diamino-4-hydroxy-6-(5-phosphonatoribosylamino)pyrimidine(3-) <=> NH4(+) + 5-amino-6-(5-phospho-D-ribosylamino)uracil | intracellular | 3.5.4.26 | MMAR_2218 or MetaCyc_GJOB_2233_MONOMER | -
5-amino-6-(5-phosphoribitylamino)uracil:NADP+ 1'-oxidoreductase | H(+) + 5-amino-6-(5-phospho-D-ribosylamino)uracil + NADPH <=> 5-amino-6-(5-phospho-D-ribitylamino)uracil + NADP(+) | intracellular | 1.1.1.193 | MMAR_2218 or MetaCyc_GJOB_2233_MONOMER | -
R07280 | 5-amino-6-(D-ribitylamino)uracil + phosphate <=> 5-amino-6-(5-phospho-D-ribitylamino)uracil + H2O | intracellular | 3.1.3.- | - | -
D-ribulose 5-phosphate formate-lyase (L-3,4-dihydroxybutan-2-one 4-phosphate-forming) | H(+) + 1-deoxy-L-glycero-tetrulose 4-phosphate + formate <=> D-ribulose 5-phosphate(2-) | intracellular | 4.1.99.12 | MMAR_2222 or MMAR_2868 or MetaCyc_GJOB_2237_MONOMER | -
riboflavin-5-phosphate phosphohydrolase (acid optimum) | H2O + flavin mononucleotide <=> riboflavin + phosphate | intracellular | 3.1.3.-, 3.1.3.2 | MMAR_1216 | -
ATP:riboflavin 5'-phosphotransferase | H(+) + flavin mononucleotide + ADP <=> riboflavin + ATP | intracellular | 2.7.1.26 | MMAR_1921 or MetaCyc_GJOB_1931_MONOMER | -
6,7-Dimethyl-8-(1-D-ribityl)lumazine:6,7-dimethyl-8-(1-D-ribityl)lumazine 2,3-butanediyltransferase | H(+) + riboflavin + 5-amino-6-(D-ribitylamino)uracil <=> H(+) + 2 6,7-dimethyl-8-(1-D-ribityl)lumazine | intracellular | 2.5.1.9 | MMAR_2221 or MetaCyc_GJOB_2236_MONOMER | -
5-amino-6-(D-ribitylamino)uracil butanedionetransferase | H(+) + 6,7-dimethyl-8-(1-D-ribityl)lumazine + 2 H2O + phosphate <=> H(+) + 1-deoxy-L-glycero-tetrulose 4-phosphate + 5-amino-6-(D-ribitylamino)uracil | intracellular | 2.5.1.78, 2.5.1.9 | MMAR_2223 or MetaCyc_GJOB_2238_MONOMER | -
CTP:riboflavin 5'-phosphotransferase | H(+) + CDP + flavin mononucleotide <=> riboflavin + CTP(3-) | intracellular | 2.7.1.161 | MMAR_1921 | -
R09083 | 5,6-dimethylbenzimidazole + H2O + D-erythrose 4-phosphate(2-) <=> FMNH2 + dioxygen | intracellular | 1.14.99.40 | MMAR_0555 | -